Pathway: Vitamin B6 metabolism - Tenericutes bacterium MO-XQ
KEGG pathway tbm00750
Organism: Tenericutes bacterium MO-XQ (Prokaryotes > Bacteria > Mycoplasmatota > unclassified Tenericutes)
Projected from a reference pathway through KEGG orthologs, so not all of it need apply to this organism.
Class: Metabolism > Metabolism of cofactors and vitamins

[Reactions]
* 2-Oxo-3-hydroxy-4-phosphobutanoate <=> O-Phospho-4-hydroxy-L-threonine. O-Phospho-4-hydroxy-L-threonine + 2-Oxoglutarate <=> 2-Oxo-3-hydroxy-4-phosphobutanoate + L-Glutamate (R05085, EC 2.6.1.52). Catalysed by phosphoserine aminotransferase: BK010_08850, BK010_08340.
* D-Ribose 5-phosphate + D-Glyceraldehyde 3-phosphate + L-Glutamine => Pyridoxal phosphate. D-Ribose 5-phosphate + D-Glyceraldehyde 3-phosphate + L-Glutamine <=> Pyridoxal phosphate + L-Glutamate + 3 H2O + Orthophosphate (R10089, EC 4.3.3.6). Catalysed by pyridoxal 5'-phosphate synthase pdxS subunit: BK010_10035; pyridoxal 5'-phosphate synthase pdxT subunit: BK010_10040.

[Modules complete in this genome]
* Pyridoxal phosphate biosynthesis, R5P + glyceraldehyde-3P + glutamine => pyridoxal-P (M00916)
